One subsystem of model1 (xw685813-arch/ecixeh674), a genome-scale metabolic model of an organism or community that the file does not name: 6 reactions and 5 genes.
The model file names no subsystems; reactions are grouped by the subsystem or pathway that their identifiers have in BiGG, VMH, KEGG or MetaCyc, so a group may be only a fragment of its pathway.

1. ATP:pyridoxal 5'-phosphotransferase, EC 2.7.1.35
   ATP + Pyridoxal => ADP + Pyridoxal phosphate + H+  (cytosol)
   Genes: yuan-3zusi.CDS.521

2. O-Phospho-4-hydroxy-L-threonine phospho-lyase (adding water), EC 4.2.3.1
   H2O + 4-(Phosphonooxy)-threonine => Phosphate + 4-Hydroxy-L-threonine  (cytosol)
   Genes: yuan-3zusi.CDS.2451

3. ATP:pyridoxine 5'-phosphotransferase, EC 2.7.1.-, 2.7.1.35
   ATP + Pyridoxol => ADP + H+ + Pyridoxine phosphate  (cytosol)
   Genes: yuan-3zusi.CDS.521

4. ATP:pyridoxal 5'-phosphotransferase, EC 2.7.1.35
   ATP + PM => ADP + H+ + Pyridoxamine phosphate  (cytosol)
   Genes: yuan-3zusi.CDS.521

5. Pyridoxal 5-phosphate synthase
   L-Glutamine + Glyceraldehyde3-phosphate + D-Ribulose5-phosphate => 3 H2O + Phosphate + Pyridoxal phosphate + L-Glutamate + H+  (cytosol)
   Genes: yuan-3zusi.CDS.2805 or yuan-3zusi.CDS.2806

6. O-Phospho-4-hydroxy-L-threonine:2-oxoglutarate aminotransferase, EC 2.6.1.52
   2-Oxoglutarate + 4-(Phosphonooxy)-threonine <=> L-Glutamate + 2-Oxo-3-hydroxy-4-phosphobutanoate  (cytosol)
   Genes: yuan-3zusi.CDS.2931

Subsystem: Vitamin B6 metabolism